One subsystem of KBase model GCF_000226625.1, a genome-scale metabolic model of Taylorella asinigenitalis MCE3: 3 reactions and 3 genes.
The model file names no subsystems; reactions are grouped by the subsystem or pathway that their identifiers have in BiGG, VMH, KEGG or MetaCyc, so a group may be only a fragment of its pathway.

1. 6-Carboxyhexanoyl-CoA:L-alanine C-carboxyhexanoyltransferase (decarboxylating), EC 2.3.1.47
   L-Alanine + H+ + Pimeloyl-CoA => CoA + CO2 + 8-Amino-7-oxononanoate  (cytosol)
   Genes: TASI_RS01375

2. S-Adenosyl-L-methionine:8-amino-7-oxononanoate aminotransferase, EC 2.6.1.62
   S-Adenosyl-L-methionine + 8-Amino-7-oxononanoate <=> 7-8-Diaminononanoate + S-Adenosyl-4-methylthio-2-oxobutanoate  (cytosol)
   Genes: TASI_RS01370

3. 7,8-Diaminononanoate:carbon-dioxide cyclo-ligase, EC 6.3.3.3
   ATP + CO2 + 7-8-Diaminononanoate => ADP + Phosphate + 3 H+ + Dethiobiotin  (cytosol)
   Genes: TASI_RS01390

Subsystem: Biotin metabolism